Tropane, piperidine and pyridine alkaloid biosynthesis in an organism or community that the file does not name
Subsystem of Automatically generated from KEGG database (SysBioChalmers/RAVEN), a genome-scale metabolic model of an organism or community that the file does not name. It holds 76 reactions.

1. putrescine:putrescine 4-aminobutyltransferase (ammonia-forming) (R00018), EC 2.5.1.44
   2 Putrescine <-> NH3 + Homospermidine

2. rxn04555 (R06724)
   Homospermidine <-> Trachelanthamidine

3. rxn04556 (R06725)
   Trachelanthamidine <-> Retronecine

4. rxn04557 (R06726)
   2 L-Isoleucine + Retronecine <-> Senecionine

5. senecionine,NADPH:oxygen oxidoreductase (N-oxide-forming) (R07373), EC 1.14.13.101
   NADPH + O2 + H+ + Senecionine <-> H2O + NADP + Senecionine N-oxide

6. L-lysine:NAD+ 6-oxidoreductase (deaminating) (R00446), EC 1.4.1.18
   H2O + NAD + L-Lysine <-> NADH + NH3 + H+ + Allysine

7. (S)-2-amino-6-oxohexanoate hydro-lyase (spontaneous) (R02317), EC 1.2.1.31, 1.4.1.18
   H2O + delta1-Piperideine-6-L-carboxylate <-> Allysine
   Note: Spontaneous reaction

8. L-lysine:oxygen 2-oxidoreductase (deaminating) (R00447), EC 1.4.3.14
   H2O + O2 + L-Lysine <-> NH3 + H2O2 + 2-Oxo-6-aminocaproate

9. 6-Amino-2-oxohexanoate cyclation (R04175)
   2-Oxo-6-aminocaproate <-> H2O + delta1-Piperideine-2-carboxylate

10. L-pipecolate:NAD+ 2-oxidoreductase (R02201), EC 1.5.1.1
   NAD + L-Pipecolate <-> NADH + H+ + delta1-Piperideine-2-carboxylate

11. L-pipecolate:NADP+ 2-oxidoreductase (R02203), EC 1.5.1.1, 1.5.1.21
   NADP + L-Pipecolate <-> NADPH + H+ + delta1-Piperideine-2-carboxylate

12. L-lysine carboxy-lyase (cadaverine-forming) (R00462), EC 4.1.1.18
   L-Lysine <-> CO2 + Cadaverine

13. diamine oxidase (R06740), EC 1.4.3.21
   H2O + O2 + Cadaverine <-> NH3 + H2O2 + 5-Aminopentanal

14. rxn04572 (R06741)
   5-Aminopentanal <-> Piperideine

15. rxn03477 (R05128)
   CO2 + Anabasine <-> Niacin + Piperideine

16. S-adenosyl-L-methionine:nicotinate N-methyltransferase (R01721), EC 2.1.1.7
   S-Adenosyl-L-methionine + Niacin -> S-Adenosyl-homocysteine + Gynesine

17. S-adenosyl-L-methionine:putrescine N-methyltransferase (R01153), EC 2.1.1.53
   S-Adenosyl-L-methionine + Putrescine <-> S-Adenosyl-homocysteine + N-Methylputrescine

18. S-adenosyl-L-methionine:ecgonone O-methyltransferase (R13502), EC 2.1.1.403
   S-Adenosyl-L-methionine + C23036 <-> S-Adenosyl-homocysteine + Ecgonone methyl ester

19. ecgonine methyl ester:NADP+ oxidoreductase (R10114), EC 1.1.1.334
   NADP + Methyl ecgonine <-> NADPH + H+ + Ecgonone methyl ester

20. Amine:oxygen oxidoreductase (deaminating) (copper-containing) (R04027), EC 1.4.3.21
   O2 + H+ + N-Methylputrescine <-> NH3 + H2O2 + 1-Methylpyrrolinium

21. rxn12077 (R08427)
   1-Methylpyrrolinium + C22421 <-> CO2 + H+ + Cuskhygrine

22. R13544
   1-Methylpyrrolinium + C23054 <-> CO2 + H+ + C22421
   Note: Spontaneous reaction

23. R13546, EC 1.14.14.194
   O2 + Reduced flavoprotein + C22421 <-> 2 H2O + Oxidized flavoprotein + C23036

24. littorine,[reduced NADPH---hemoprotein reductase]:oxygen oxidoreductase (hyoscyamine aldehyde forming) (R12954), EC 1.14.14.195
   O2 + Reduced flavoprotein + Littorine <-> 2 H2O + Oxidized flavoprotein + C22466

25. rxn12081 (R08434)
   C22466 <-> Daturine
   Note: Incomplete reaction

26. L-hyoscyamine,2-oxoglytarate:oxygen oxidoreductase ((6S)-hydroxylating) (R03812), EC 1.14.11.11
   O2 + 2-Oxoglutarate + Daturine <-> CO2 + Succinate + (6S)-Hydroxyhyoscyamine

27. (6S)-6beta-hydroxyhyoscyamine,2-oxoglutarate:oxygen oxidoreductase (epoxide-forming) (R03737), EC 1.14.20.13
   O2 + 2-Oxoglutarate + (6S)-Hydroxyhyoscyamine <-> H2O + CO2 + Succinate + Scopolamine

28. R13543
   C23036 <-> CO2 + Tropinone
   Note: Spontaneous reaction

29. pseudotropine:NADP+ 3-oxidoreductase (R02832), EC 1.1.1.206
   NADP + Tropine <-> NADPH + H+ + Tropinone

30. pseudotropine:NADP+ 3-oxidoreductase (R06734), EC 1.1.1.236
   NADPH + H+ + Tropinone <-> NADP + Pseudotropine

31. acetyl-CoA:pseudotropine O-acetyltransferase (R06736), EC 2.3.1.186
   Acetyl-CoA + Pseudotropine -> CoA + Acetylpseudotropine

32. rxn04568 (R06737)
   Pseudotropine -> Calystegin A3

33. rxn04563 (R06732)
   C22421 <-> CO2 + Hygrine
   Note: Spontaneous reaction

34. rxn02053 (R02861)
   CO2 + H+ + Nicotine <-> Niacin + 1-Methylpyrrolinium
   Note: Incomplete reaction

35. R06779
   Niacin + 3,6-Dihydropyridine <-> CO2 + Anatabine

36. S-adenosyl-L-methionine:nicotinate O-methyltransferase (R13500), EC 2.1.1.401
   S-Adenosyl-L-methionine + Niacin -> S-Adenosyl-homocysteine + C23039

37. rxn12076 (R08426)
   Niacin <-> 3,6-Dihydronicotinic acid
   Note: Incomplete reaction

38. R09051
   3,6-Dihydronicotinic acid <-> 3,6-Dihydropyridine

39. rxn03478 (R05129)
   H2O + Acetoacetyl-CoA + Piperideine <-> CoA + CO2 + Pelletierine

40. rxn03479 (R05130)
   Piperideine + Pelletierine <-> Anapheline

41. rxn03480 (R05131)
   Pelletierine <-> N-Methylpelletierine
   Note: Incomplete reaction

42. rxn12075 (R08425)
   N-Methylpelletierine <-> Pseudopelletierine
   Note: Incomplete reaction

43. rxn12073 (R08423)
   (E)-Cinnamate + Benzoyl-CoA + Piperideine <-> CoA + Lobelanine

44. rxn12074 (R08424)
   Lobelanine <-> Lobeline
   Note: Incomplete reaction

45. R09052
   Piperideine -> Piperidine

46. (E,E)-piperoyl-CoA:piperidine N-piperoyltransferase (R03994), EC 2.3.1.145
   Piperidine + (E,E)-Piperoyl-CoA -> CoA + Piperine

47. rxn12072 (R08422)
   (E)-Cinnamate + Piperideine -> (-)-Sedamine
   Note: Incomplete reaction

48. R09048
   4 Pyruvate + 3 Cadaverine -> 3 H2O + 4 L-Alanine + 17-Oxosparteine

49. L-phenylalanine:pyruvate aminotransferase (R00692), EC 2.6.1.58
   Pyruvate + L-Phenylalanine <-> L-Alanine + Phenylpyruvate

50. L-phenylalanine:2-oxoglutarate aminotransferase (R00694), EC 2.6.1.1, 2.6.1.5, 2.6.1.9, 2.6.1.57
   2-Oxoglutarate + L-Phenylalanine <-> L-Glutamate + Phenylpyruvate

51. phenyllactate:NAD+ oxidoreductase (R01370), EC 1.1.1.110, 1.1.1.237
   NAD + PLCT <-> NADH + H+ + Phenylpyruvate

52. phenyllactate:NADP+ oxidoreductase (R01371), EC 1.1.1.237
   NADP + PLCT <-> NADPH + H+ + Phenylpyruvate

53. R09049
   17-Oxosparteine -> Lupanine

54. R09050
   Lupanine -> 13-Hydroxylupinine

55. (E)-2-methylcrotonoyl-CoA :13-hydroxylupinine O-2-methylcrotonoyltransferase (R04205), EC 2.3.1.93
   13-Hydroxylupinine + Tiglyl-CoA -> CoA + (+)-13alpha-Tigloyloxylupanine

56. rxn12068 (R08418)
   Cadaverine <-> Lupinine
   Note: Incomplete reaction

57. rxn12069 (R08419)
   Cadaverine <-> Sparteine
   Note: Incomplete reaction

58. rxn12070 (R08420)
   Sparteine <-> Cytisine

59. atropine acylhydrolase (R03563), EC 3.1.1.10
   H2O + Atropine <-> Tropine + Tropate

60. acetyl-CoA:tropine O-acetyltransferase (R06735), EC 2.3.1.185
   Acetyl-CoA + Tropine -> CoA + Acetyltropine

61. (R)-phenyllactyl-beta-D-glucose:tropine O-D-glucosyltransferase (littorine forming) (R08432), EC 2.4.1.400
   Tropine + C22430 <-> D-Glucose + Littorine

62. rxn04575 (R06744)
   L-Phenylalanine <-> Tropate

63. rxn04569 (R06738)
   Nicotine <-> Nornicotine

64. rxn04574 (R06743)
   Anabasine -> Anatalline

65. (E)-cinnamoyl-CoA:(R)-phenyllactate CoA-transferase (R07796), EC 2.8.3.17
   PLCT + Cinnamoyl-CoA <-> (E)-Cinnamate + (R)-Phenyllactyl-CoA

66. UDP-alpha-D-glucose:(R)-3-(phenyl)lactate O-beta-D-glucosyltransferase (R12916), EC 2.4.1.399
   UDP-glucose + PLCT <-> UDP + C22430

67. malonyl-CoA:malonyl-CoA malonyltransferase (3-oxoglutarate-forming) (R13516), EC 2.3.1.333
   H2O + 2 Malonyl-CoA <-> 2 CoA + CO2 + C23054

68. rxn12064 (R08414)
   delta1-Piperideine-6-L-carboxylate <-> L-Pipecolate
   Note: Incomplete reaction

69. rxn12065 (R08415)
   L-Pipecolate <-> 1-Indolizidinone
   Note: Incomplete reaction

70. rxn12066 (R08416)
   1-Indolizidinone -> Swainsonine
   Note: Incomplete reaction

71. rxn12067 (R08417)
   1-Indolizidinone <-> Slaframine
   Note: Incomplete reaction

72. cocaine benzoylhydrolase (R06728), EC 3.1.1.1, 3.1.1.84
   H2O + Cocaine <-> Benzoate + Methyl ecgonine

73. rxn04560 (R06729), EC 3.1.1.-
   H2O + Methyl ecgonine -> Methanol + Ecgonine

74. rxn04561 (R06730), EC 5.1.-.-
   Ecgonine <-> Pseudoecgonine

75. rxn04562 (R06731), EC 6.2.1.-
   ATP + CoA + Pseudoecgonine -> AMP + Pseudoecgonyl-CoA

76. benzoyl-CoA:ecgonine methyl ester O-benzoyltransferase (R08430), EC 2.3.1.334
   Benzoyl-CoA + Methyl ecgonine <-> CoA + Cocaine